Reactions with no subsystem in an organism or community that the file does not name
Subsystem of SRR9275559.asm1 (Gibbons-Lab/2021_microbiome_course_data), a genome-scale metabolic model of an organism or community that the file does not name. It holds 44 reactions and 29 genes.

1. Aryl alcohol dehydrogenase (AALDH)
   NADH + Phenylacetaldehyde <-> NAD+ + Phenylethyl alcohol  (cytosol)
   Genes: k141_36_35

2. Phosphomethylpyrimidine synthase (AHMMPS2)
   5-amino-1-(5-phospho-D-ribosyl)imidazole + S-Adenosyl-L-methionine -> 4-Amino-2-methyl-5-phosphomethylpyrimidine + Carbon monoxide + 5'-Deoxyadenosine + Formate + H+ + L-Methionine  (cytosol)
   Genes: k141_31_11

3. 4-amino-5-hydroxymethyl-2-methylpyrimidine 5-phosphotransferase (ATP) (AHMMPDPT)
   4-Amino-2-methyl-5-phosphomethylpyrimidine + ATP -> 2-Methyl-4-amino-5-hydroxymethylpyrimidine diphosphate + ADP + H+  (cytosol)

4. Biomass reaction (Growth)
   0.000223 10-Formyltetrahydrofolate + 0.513689 L-Alanine + 0.000223 S-Adenosyl-L-methionine + 0.295792 L-Arginine + 0.241055 L-Asparagine + 0.241055 L-Aspartate + 54.1248 ATP + 0.005205 Calcium + 0.005205 Chloride + 0.000576 CoA + 0.0001 Co2+ + 0.133508 CTP + 0.000709 Copper + 0.09158 L-Cysteine + 0.026166 DATP + 0.027017 DCTP + 0.027017 DGTP + 0.026166 DTTP + 0.000223 FAD + 0.006715 Fe2+ + 0.007808 Iron (Fe3+) + 0.26316 L-Glutamine + 0.26316 L-Glutamate + 0.612638 Glycine + 0.215096 GTP + 48.6015 H2O + 0.094738 L-Histidine + 0.290529 L-Isoleucine + 0.195193 Potassium + 0.450531 L-Leucine + 0.343161 L-Lysine + 0.153686 L-Methionine + 0.008675 Magnesium + 0.000223 5,10-Methylenetetrahydrofolate + 0.000691 Manganese + 0.0001 Menaquinol 8 + 0.001831 NAD+ + 0.000447 NADP+ + 0.185265 L-Phenylalanine + 0.221055 L-Proline + 0.000223 Pyridoxal 5'-phosphate + 0.000223 Riboflavin C17H20N4O6 + 0.215792 L-Serine + 0.004338 Sulfate + 0.000223 5,6,7,8-Tetrahydrofolate + 0.000223 Thiamine diphosphate + 0.253687 L-Threonine + 0.056843 L-Tryptophan + 0.137896 L-Tyrosine + 0.1 Undecaprenyl-diphospho-N-acetylmuramoyl-(N-acetylglucosamine)-L-ala-D-glu-meso-2,6-diaminopimeloyl-D-ala-D-ala + 0.144104 UTP + 0.423162 L-Valine + 0.000341 Zinc -> 53.95 ADP + 53.95 H+ + 53.9457 Phosphate + 0.773903 Diphosphate  (cytosol)

5. Phosphoribosylaminoimidazole carboxylase (AIRCra)
   5-amino-1-(5-phospho-D-ribosyl)imidazole + ATP + CO2 + H2O -> 5-Carboxyamino-1-(5-phospho-D-ribosyl)imidazole + ADP + 2 H+ + Phosphate  (cytosol)
   Genes: k141_12_46

6. Phosphoribosylaminoimidazole carboxymutase (AIRCrb)
   5-Carboxyamino-1-(5-phospho-D-ribosyl)imidazole -> 5-amino-1-(5-phospho-D-ribosyl)imidazole-4-carboxylate  (cytosol)
   Genes: k141_12_47

7. Anthranilate synthase (NH3) (ANSN)
   Chorismate + Ammonia -> Anthranilate + H2O + Pyruvate  (cytosol)
   Genes: k141_26_9 and k141_72_35

8. Pyruvate acetaldehydetransferase (decarboxylating) (ACLSa_1)
   2 H+ + Pyruvate + Thiamine diphosphate -> 2-(alpha-Hydroxyethyl)thiamine diphosphate + CO2  (cytosol)
   Genes: k141_24_55 and k141_24_56

9. 2-aceto-2-hydroxybutanoate synthase (ACHBS2)
   2-(alpha-Hydroxyethyl)thiamine diphosphate + 2-Oxobutanoate -> (S)-2-Aceto-2-hydroxybutanoate + H+ + Thiamine diphosphate  (cytosol)
   Genes: k141_24_55 and k141_24_56

10. PDC
   2-(alpha-Hydroxyethyl)thiamine diphosphate <-> Acetaldehyde + Thiamine diphosphate  (cytosol)

11. Acetolactate synthase (ACLSb_1)
   2-(alpha-Hydroxyethyl)thiamine diphosphate + Pyruvate -> (S)-2-Acetolactate + H+ + Thiamine diphosphate  (cytosol)
   Genes: k141_24_55 and k141_24_56

12. L-asparaginase (ASNN_1)
   L-Asparagine + H2O -> L-Aspartate + H+ + Ammonia  (cytosol)
   Genes: k141_14_17

13. L-aspartate oxidase (deaminating; oxaloacetate) (ASPO5_2)
   L-Aspartate + H2O + O2 -> Hydrogen peroxide + H+ + Ammonia + Oxaloacetate  (cytosol)
   Genes: k141_4_52

14. Creatinine amidohydrolase (CRTNh), EC 3.5.2.10
   Creatinine + H2O -> Creatine cytosol  (cytosol)
   Genes: k141_68_31

15. CTP synthase (NH3) (CTPS1_2)
   ATP + Ammonia + UTP -> ADP + CTP + H+ + Phosphate  (cytosol)
   Genes: k141_31_106

16. Cysteine lyase (nadph) (CYSLY3)
   L-Cysteine + H+ + NADPH -> L-Alanine + Hydrogen sulfide + NADP+  (cytosol)
   Genes: k141_31_101

17. FGFT
   N2-Formyl-N1-(5-phospho-D-ribosyl)glycinamide + 2 H+ + 5,6,7,8-Tetrahydrofolate -> N1-(5-Phospho-D-ribosyl)glycinamide + H2O + 5,10-Methenyltetrahydrofolate  (cytosol)
   Genes: k141_12_21

18. Aldose 1 epimerase (GALM)
   D-Galactose <-> Alpha D galactose  (cytosol)

19. Galactokinase (GALK2)
   Alpha D galactose + ATP -> ADP + Alpha-D-Galactose 1-phosphate + H+  (cytosol)
   Genes: k141_19_19

20. Glutamine synthetase (GLNS_1)
   ATP + L-Glutamate + Ammonia -> ADP + L-Glutamine + Phosphate  (cytosol)
   Genes: k141_58_96

21. Glutamyl tRNA synthetase (GLUTRS_2)
   ATP + L-Glutamate + TRNA (Glu) -> AMP + L-Glutamyl-tRNA(Glu) + Diphosphate  (cytosol)
   Genes: k141_40_4

22. Glycine oxidase (GOX)
   Glycine + H2O + O2 -> Glyoxylate + Hydrogen peroxide + H+ + Ammonia  (cytosol)
   Genes: k141_58_75

23. Glutaredoxin reductase (GRXR), EC 1.8.4.2
   Glutaredoxin (oxidized) + 2 Reduced glutathione -> Glutaredoxin (reduced) + Oxidized glutathione  (cytosol)

24. Carboxylic acid dissociation (H2CO3D2)
   H+ + Bicarbonate <-> Carbonic acid  (cytosol)
   Genes: none (spontaneous)

25. Histidinol dehydrogenase (HISTDa_1)
   L-Histidinol + NAD+ -> 2 H+ + L-Histidinal + NADH  (cytosol)
   Genes: k141_32_35

26. Histidinal dehydrogenase (HISTDb_1)
   H2O + L-Histidinal + NAD+ -> H+ + L-Histidine + NADH  (cytosol)
   Genes: k141_32_35

27. 2C-methyl-D-erythritol 2,4 cyclodiphosphate dehydratase (FRDX) (MECDPDH3_syn)
   2-C-methyl-D-erythritol 2,4-cyclodiphosphate + 2 Reduced ferredoxin + H+ -> 2 Oxidized ferredoxin + 1-hydroxy-2-methyl-2-(E)-butenyl 4-diphosphate + H2O  (cytosol)
   Genes: k141_31_28

28. NADH peroxidase (NADHPO), EC 1.11.1.1
   Hydrogen peroxide + H+ + NADH -> 2 H2O + NAD+  (cytosol)
   Genes: k141_72_12 or k141_7_24 or (k141_72_12 and k141_72_13)

29. NADH oxidase (NOX), EC 1.6.3.1, 1.6.3.3
   H+ + NADH + O2 -> Hydrogen peroxide + NAD+  (cytosol)
   Genes: k141_7_24

30. Prenyl transferase (PREN)
   Farnesyl diphosphate + 4 Isopentenyl diphosphate -> All-trans-Heptaprenyl diphosphate + 4 Diphosphate  (cytosol)
   Genes: k141_60_2

31. L-threonine deaminase (THRD_L_1)
   L-Threonine -> 2-Oxobutanoate + H+ + Ammonia  (cytosol)
   Genes: k141_8_2

32. Tryptophan synthase (TRPS3_1)
   C'-(3-Indolyl)-glycerol 3-phosphate -> Glyceraldehyde 3-phosphate + Indole  (cytosol)
   Genes: k141_27_46 and k141_27_47

33. Tryptophan synthase (TRPS2_1)
   Indole + L-Serine <-> H2O + L-Tryptophan  (cytosol)
   Genes: k141_27_46 and k141_27_47

34. Aromatic amino acid aminotransferase phenylalanine (araphe3)
   Indolepyruvate + L-Phenylalanine <-> Phenylpyruvate + L-Tryptophan  (cytosol)
   Genes: k141_43_54

35. Aromatic amino acid aminotransferase phenylalanine (araphe1)
   4-Methyl-2-oxopentanoate + L-Phenylalanine <-> L-Leucine + Phenylpyruvate  (cytosol)
   Genes: k141_43_54

36. Aromatic amino acid aminotransferase tryptophan (aratry1)
   4-Methyl-2-oxopentanoate + L-Tryptophan <-> Indolepyruvate + L-Leucine  (cytosol)
   Genes: k141_43_54

37. Aromatic amino acid aminotransferase tryptophan (aratry2)
   (S)-3-Methyl-2-oxopentanoate + L-Tryptophan <-> L-Isoleucine + Indolepyruvate  (cytosol)
   Genes: k141_43_54

38. Aromatic amino acid aminotransferase phenylalanine (araphe2)
   (S)-3-Methyl-2-oxopentanoate + L-Phenylalanine <-> L-Isoleucine + Phenylpyruvate  (cytosol)
   Genes: k141_43_54

39. Aromatic amino acid aminotransferase tyrosine (aratyr2)
   (S)-3-Methyl-2-oxopentanoate + L-Tyrosine <-> 3-(4-Hydroxyphenyl)pyruvate + L-Isoleucine  (cytosol)
   Genes: k141_43_54

40. Aromatic amino acid aminotransferase tyrosine (aratyr1)
   4-Methyl-2-oxopentanoate + L-Tyrosine <-> 3-(4-Hydroxyphenyl)pyruvate + L-Leucine  (cytosol)
   Genes: k141_43_54

41. Aromatic amino acid aminotransferase tyrosine (aratyr3)
   Phenylpyruvate + L-Tyrosine <-> 3-(4-Hydroxyphenyl)pyruvate + L-Phenylalanine  (cytosol)
   Genes: k141_43_54

42. Aromatic amino acid aminotransferase tyrosine (aratyr4)
   Indolepyruvate + L-Tyrosine <-> 3-(4-Hydroxyphenyl)pyruvate + L-Tryptophan  (cytosol)
   Genes: k141_43_54

43. L-phenylalanine oxidoreductase (decarboxylating) (PHEOR)
   O2 + L-Phenylalanine -> CO2 + H2O + 2 Phenylacetamide  (cytosol)

44. Amidase (AMID2_1)
   H2O + 2 Phenylacetamide -> H+ + Ammonia + Phenylacetic acid  (cytosol)
   Genes: k141_47_66